A KEGG organism pathway
Organism: Candidatus Syntrophocurvum alkaliphilum (Prokaryotes > Bacteria > Clostridia > Syntrophocurvum) (part 5 of 5)
Projected from a reference pathway through KEGG orthologs, so not all of it need apply to this organism.

Further reactions
UMP <=> UTP. UTP + H2O <=> UMP + Diphosphate (R00662, EC 3.6.1.9, 3.6.1.-). Catalysed by nucleoside triphosphate diphosphatase: SYNTR_1934; nucleoside triphosphate pyrophosphatase: SYNTR_1457.
UMP <=> Uridine. UMP + H2O <=> Uridine + Orthophosphate (R00963, EC 3.1.3.5). Catalysed by 5'/3'-nucleotidase: SYNTR_0686.
UMP <=> Uracil. UMP + Diphosphate <=> Uracil + 5-Phospho-alpha-D-ribose 1-diphosphate (R00966, EC 2.4.2.9). Catalysed by pyrimidine operon attenuation protein / uracil phosphoribosyltransferase: SYNTR_1078.
UMP <=> Uridine. UTP + Uridine <=> UDP + UMP (R00967). Catalysed by uridine kinase: SYNTR_1121.
UMP <=> Uridine. GTP + Uridine <=> GDP + UMP (R00968, EC 2.7.1.48). Catalysed by uridine kinase: SYNTR_1121.
UMP <=> Uridine. ITP + Uridine <=> IDP + UMP (R00970). Catalysed by uridine kinase: SYNTR_1121.
UMP <=> Uridine. dGTP + Uridine <=> dGDP + UMP (R01880). Catalysed by uridine kinase: SYNTR_1121.
UMP <=> Uridine. dTTP + Uridine <=> dTDP + UMP (R02097). Catalysed by uridine kinase: SYNTR_1121.
UMP <=> Uridine. dCTP + Uridine <=> dCDP + UMP (R02327). Catalysed by uridine kinase: SYNTR_1121.
UMP <=> Uridine. dUTP + Uridine <=> dUDP + UMP (R02332). Catalysed by uridine kinase: SYNTR_1121.
Thiamin diphosphate <=> Thiamin monophosphate. Thiamin diphosphate + H2O <=> Thiamin monophosphate + Orthophosphate (R00615, EC 3.6.1.-). Catalysed by ribosome biogenesis GTPase / thiamine phosphate phosphatase: SYNTR_1017.
Thiamin diphosphate <=> Thiamin triphosphate. Thiamin diphosphate + ADP <=> Thiamin triphosphate + AMP (R11319, EC 2.7.4.3). Catalysed by adenylate kinase: SYNTR_2205.
meso-2,6-Diaminoheptanedioate <=> UDP-N-acetylmuramoyl-L-alanyl-gamma-D-glutamyl-meso-2,6-diaminopimelate. ATP + UDP-N-acetylmuramoyl-L-alanyl-D-glutamate + meso-2,6-Diaminoheptanedioate <=> ADP + Orthophosphate + UDP-N-acetylmuramoyl-L-alanyl-gamma-D-glutamyl-meso-2,6-diaminopimelate (R02788, EC 6.3.2.13). Catalysed by UDP-N-acetylmuramoyl-L-alanyl-D-glutamate--2,6-diaminopimelate ligase: SYNTR_0538.
UDP-N-acetylmuramoyl-L-alanyl-gamma-D-glutamyl-meso-2,6-diaminopimelate <=> UDP-N-acetylmuramoyl-L-alanyl-D-glutamyl-6-carboxy-L-lysyl-D-alanyl-D-alanine. ATP + UDP-N-acetylmuramoyl-L-alanyl-gamma-D-glutamyl-meso-2,6-diaminopimelate + D-Alanyl-D-alanine <=> ADP + Orthophosphate + UDP-N-acetylmuramoyl-L-alanyl-D-glutamyl-6-carboxy-L-lysyl-D-alanyl-D-alanine (R04617, EC 6.3.2.10). Catalysed by UDP-N-acetylmuramoyl-tripeptide--D-alanyl-D-alanine ligase: SYNTR_0539.
UDP-N-acetylmuramoyl-L-alanyl-D-glutamyl-6-carboxy-L-lysyl-D-alanyl-D-alanine <=> Undecaprenyl-diphospho-N-acetylmuramoyl-L-alanyl-D-glutamyl-meso-2,6-diaminopimeloyl-D-alanyl-D-alanine. UDP-N-acetylmuramoyl-L-alanyl-D-glutamyl-6-carboxy-L-lysyl-D-alanyl-D-alanine + di-trans,poly-cis-Undecaprenyl phosphate <=> UMP + Undecaprenyl-diphospho-N-acetylmuramoyl-L-alanyl-D-glutamyl-meso-2,6-diaminopimeloyl-D-alanyl-D-alanine (R05630, EC 2.7.8.13). Catalysed by phospho-N-acetylmuramoyl-pentapeptide-transferase: SYNTR_0540.
Undecaprenyl-diphospho-N-acetylmuramoyl-L-alanyl-D-glutamyl-meso-2,6-diaminopimeloyl-D-alanyl-D-alanine <=> Undecaprenyl-diphospho-N-acetylmuramoyl-(N-acetylglucosamine)-L-alanyl-D-glutamyl-meso-2,6-diaminopimeloyl-D-alanyl-D-alanine. Undecaprenyl-diphospho-N-acetylmuramoyl-L-alanyl-D-glutamyl-meso-2,6-diaminopimeloyl-D-alanyl-D-alanine + UDP-N-acetyl-alpha-D-glucosamine <=> Undecaprenyl-diphospho-N-acetylmuramoyl-(N-acetylglucosamine)-L-alanyl-D-glutamyl-meso-2,6-diaminopimeloyl-D-alanyl-D-alanine + UDP (R05032, EC 2.4.1.227). Catalysed by UDP-N-acetylglucosamine--N-acetylmuramyl-(pentapeptide) pyrophosphoryl-undecaprenol N-acetylglucosamine transferase: SYNTR_0543.
UDP-glucose <=> D-Glucose 1-phosphate. UDP-glucose + H2O <=> UMP + D-Glucose 1-phosphate (R00287, EC 3.6.1.9). Catalysed by nucleoside triphosphate diphosphatase: SYNTR_1934.
Adenosyl cobyrinate hexaamide <=> Adenosyl cobinamide. Adenosyl cobyrinate hexaamide + (R)-1-Aminopropan-2-ol <=> Adenosyl cobinamide + H2O (R05226, EC 3.5.1.90). Catalysed by adenosylcobinamide hydrolase: SYNTR_0853.
3-Hydroxyanthranilate <=> Cinnavalininate. 2 3-Hydroxyanthranilate + 4 Oxygen <=> Cinnavalininate + 2 Superoxide + 2 Hydrogen peroxide + 2 H+ (R02670, EC 1.11.1.6). Catalysed by catalase: SYNTR_0030.
Nicotinate D-ribonucleotide <=> Deamino-NAD+. Deamino-NAD+ + H2O <=> AMP + Nicotinate D-ribonucleotide (R03004, EC 3.6.1.9). Catalysed by nucleoside triphosphate diphosphatase: SYNTR_1934.
Nicotinate D-ribonucleotide <=> Nicotinate D-ribonucleoside. Nicotinate D-ribonucleotide + H2O <=> Nicotinate D-ribonucleoside + Orthophosphate (R03346, EC 3.1.3.5). Catalysed by 5'/3'-nucleotidase: SYNTR_0686.
NAD+ <=> NADP+. ATP + NAD+ <=> ADP + NADP+ (R00104, EC 2.7.1.23). Catalysed by NAD+ kinase: SYNTR_0378.
NAD+ <=> Nicotinamide. NAD+ + Histone N6-acetyl-L-lysine + H2O <=> Nicotinamide + Histone-L-lysine + O-Acetyl-ADP-ribose + H+ (R10633, EC 2.3.1.286). Catalysed by NAD-dependent protein deacetylase/lipoamidase: SYNTR_1806.
NAD+ <=> Nicotinamide. NAD+ + Protein N6-acetyl-L-lysine + H2O <=> Nicotinamide + Protein lysine + O-Acetyl-ADP-ribose + H+ (R10634, EC 2.3.1.286). Catalysed by NAD-dependent protein deacetylase/lipoamidase: SYNTR_1806.
dGDP <=> dGTP. dGTP + Pyruvate <=> dGDP + Phosphoenolpyruvate (R01858, EC 2.7.1.40). Catalysed by pyruvate kinase: SYNTR_1593.
dGDP <=> dGMP. ATP + dGMP <=> ADP + dGDP (R02090, EC 2.7.4.8). Catalysed by guanylate kinase: SYNTR_0844, SYNTR_1030.
dCDP <=> dCMP. ATP + dCMP <=> ADP + dCDP (R01665, EC 2.7.4.25). Catalysed by CMP/dCMP kinase: SYNTR_1254.
L-Alanine <=> D-Alanine (R00401, EC 5.1.1.1). Catalysed by alanine racemase: SYNTR_0148, SYNTR_2106.
Formate <=> CO2. Formate + NAD+ <=> H+ + CO2 + NADH (R00519, EC 1.17.1.9). Catalysed by formate dehydrogenase major subunit: SYNTR_0428; formate dehydrogenase iron-sulfur subunit: SYNTR_0511; formate dehydrogenase subunit gamma: SYNTR_0510.
Formate <=> CO2. Formate + Coenzyme F420 <=> CO2 + Reduced coenzyme F420 (R10797, EC 1.17.98.3). Catalysed by formate dehydrogenase (coenzyme F420) beta subunit: SYNTR_0266.
Indole <=> L-Tryptophan. L-Serine + Indole <=> L-Tryptophan + H2O (R00674, EC 4.2.1.20). Catalysed by tryptophan synthase alpha chain: SYNTR_1495; tryptophan synthase beta chain: SYNTR_1496; tryptophan synthase beta chain: SYNTR_0413.
O-Phospho-L-serine <=> L-Cysteine. O-Phospho-L-serine + Hydrogen sulfide <=> L-Cysteine + Orthophosphate (R07274, EC 2.5.1.47). Catalysed by cysteine synthase: SYNTR_0783.
Thymine <=> Thymidine. Thymidine + Orthophosphate <=> Thymine + 2-Deoxy-D-ribose 1-phosphate (R01570, EC 2.4.2.2). Catalysed by pyrimidine-nucleoside phosphorylase: SYNTR_0399.
dTTP <=> dTMP. dTTP + H2O <=> dTMP + Diphosphate (R11323, EC 3.6.1.9, 3.6.1.-). Catalysed by nucleoside triphosphate diphosphatase: SYNTR_1934; nucleoside triphosphate pyrophosphatase: SYNTR_1457.
Thymidine <=> dTMP. dTMP + H2O <=> Thymidine + Orthophosphate (R01569, EC 3.1.3.5). Catalysed by 5'/3'-nucleotidase: SYNTR_0686.
Biotin <=> Biotinyl-5'-AMP. ATP + Biotin <=> Diphosphate + Biotinyl-5'-AMP (R01074, EC 6.3.4.15). Catalysed by BirA family transcriptional regulator, biotin operon repressor / biotin---[acetyl-CoA-carboxylase] ligase: SYNTR_0497.
Biotinyl-5'-AMP <=> Holo-[carboxylase]. Biotinyl-5'-AMP + Apo-[carboxylase] <=> AMP + Holo-[carboxylase] (R05145, EC 6.3.4.15). Catalysed by BirA family transcriptional regulator, biotin operon repressor / biotin---[acetyl-CoA-carboxylase] ligase: SYNTR_0497.
HCO3- <=> CO2. HCO3- + H+ <=> CO2 + H2O (R10092, EC 4.2.1.1). Catalysed by carbonic anhydrase: SYNTR_1925.
Maltose <=> D-Glucose. Amylose + n D-Glucose <=> n Maltose (R05196, EC 2.4.1.25). Catalysed by 4-alpha-glucanotransferase: SYNTR_0654.
S-Adenosyl-L-homocysteine <=> S-Inosyl-L-homocysteine. S-Adenosyl-L-homocysteine + H2O <=> S-Inosyl-L-homocysteine + Ammonia (R00193, EC 3.5.4.28). Catalysed by 5-methylthioadenosine/S-adenosylhomocysteine deaminase: SYNTR_0503.
O-Acetyl-L-serine <=> S-Sulfo-L-cysteine. O-Acetyl-L-serine + Thiosulfate <=> S-Sulfo-L-cysteine + Acetate (R03132, EC 2.5.1.144). Catalysed by S-sulfo-L-cysteine synthase (O-acetyl-L-serine-dependent): SYNTR_1707.
Reduced FMN <=> Prenylated FMNH2. Dimethylallyl phosphate + Reduced FMN <=> Prenylated FMNH2 + Orthophosphate (R11225, EC 2.5.1.129). Catalysed by flavin prenyltransferase: SYNTR_0452.
Trimethylamine <=> Betaine. Acetyl phosphate + Trimethylamine + Thioredoxin disulfide + H2O <=> Betaine + Orthophosphate + Thioredoxin (R07228, EC 1.21.4.4). Catalysed by glycine/sarcosine/betaine reductase complex component A: SYNTR_1295; glycine/sarcosine/betaine reductase complex component C subunit alpha: SYNTR_1292; glycine/sarcosine/betaine reductase complex component C subunit beta: SYNTR_1293.
Molybdoenzyme molybdenum cofactor <=> Guanylyl molybdenum cofactor. Molybdoenzyme molybdenum cofactor + GTP <=> Guanylyl molybdenum cofactor + Diphosphate (R11581, EC 2.7.7.77). Catalysed by molybdenum cofactor guanylyltransferase: SYNTR_1250.
Propanoate <=> Propanoyl phosphate. ATP + Propanoate <=> ADP + Propanoyl phosphate (R01353, EC 2.7.2.1). Catalysed by acetate kinase: SYNTR_0490.
D-Tagatose 6-phosphate <=> D-Tagatose 1,6-bisphosphate. D-Tagatose 6-phosphate + ATP <=> D-Tagatose 1,6-bisphosphate + ADP (R03236, EC 2.7.1.11). Catalysed by 6-phosphofructokinase 1: SYNTR_1594; ATP-dependent phosphofructokinase / diphosphate-dependent phosphofructokinase: SYNTR_0729.
D-Tagatose 6-phosphate <=> D-Tagatose 1,6-bisphosphate. CTP + D-Tagatose 6-phosphate <=> CDP + D-Tagatose 1,6-bisphosphate (R03237, EC 2.7.1.11). Catalysed by 6-phosphofructokinase 1: SYNTR_1594.
D-Tagatose 6-phosphate <=> D-Tagatose 1,6-bisphosphate. UTP + D-Tagatose 6-phosphate <=> UDP + D-Tagatose 1,6-bisphosphate (R03238, EC 2.7.1.11). Catalysed by 6-phosphofructokinase 1: SYNTR_1594.
D-Tagatose 6-phosphate <=> D-Tagatose 1,6-bisphosphate. ITP + D-Tagatose 6-phosphate <=> IDP + D-Tagatose 1,6-bisphosphate (R03239, EC 2.7.1.11). Catalysed by 6-phosphofructokinase 1: SYNTR_1594.
3'-Phosphoadenylyl sulfate <=> Adenylyl sulfate. 3'-Phosphoadenylyl sulfate + H2O <=> Adenylyl sulfate + Orthophosphate (R00508, EC 3.1.3.7). Catalysed by bifunctional oligoribonuclease and PAP phosphatase NrnA: SYNTR_0622.
sn-Glycerol 3-phosphate <=> Glycerone phosphate. sn-Glycerol 3-phosphate + NAD+ <=> Glycerone phosphate + NADH + H+ (R00842, EC 1.1.1.94). Catalysed by glycerol-3-phosphate dehydrogenase (NAD(P)+): SYNTR_1239.
sn-Glycerol 3-phosphate <=> Glycerone phosphate. sn-Glycerol 3-phosphate + NADP+ <=> Glycerone phosphate + NADPH + H+ (R00844, EC 1.1.1.94). Catalysed by glycerol-3-phosphate dehydrogenase (NAD(P)+): SYNTR_1239.
sn-Glycerol 3-phosphate <=> 1-Acyl-sn-glycerol 3-phosphate. Acyl phosphate + sn-Glycerol 3-phosphate <=> 1-Acyl-sn-glycerol 3-phosphate + Orthophosphate (R12241, EC 2.3.1.275). Catalysed by acyl phosphate:glycerol-3-phosphate acyltransferase: SYNTR_1240.
1,2-Diacyl-sn-glycerol <=> Phosphatidate. ATP + 1,2-Diacyl-sn-glycerol <=> ADP + Phosphatidate (R02240, EC 2.7.1.107). Catalysed by diacylglycerol kinase (ATP): SYNTR_1390.
1,2-Diacyl-sn-glycerol <=> 1,2-Diacyl-3-alpha-D-glucosyl-sn-glycerol. UDP-glucose + 1,2-Diacyl-sn-glycerol <=> UDP + 1,2-Diacyl-3-alpha-D-glucosyl-sn-glycerol (R10850, EC 2.4.1.337). Catalysed by 1,2-diacylglycerol 3-alpha-glucosyltransferase: SYNTR_1089.
CDP-diacylglycerol <=> Phosphatidylglycerophosphate. CDP-diacylglycerol + sn-Glycerol 3-phosphate <=> CMP + Phosphatidylglycerophosphate (R01801, EC 2.7.8.5). Catalysed by CDP-diacylglycerol---glycerol-3-phosphate 3-phosphatidyltransferase: SYNTR_1052.
Phosphatidylglycerophosphate <=> Phosphatidylglycerol. Phosphatidylglycerophosphate + H2O <=> Phosphatidylglycerol + Orthophosphate (R02029, EC 3.1.3.27). Catalysed by phosphatidylglycerophosphatase: SYNTR_0333.
Cardiolipin <=> Phosphatidylglycerol. 2 Phosphatidylglycerol <=> Cardiolipin + Glycerol (R07390, EC 2.7.8.-). Catalysed by cardiolipin synthase A/B: SYNTR_0243.
D-Glucose 6-phosphate <=> D-Glucose. ATP + D-Glucose <=> ADP + D-Glucose 6-phosphate (R00299, EC 2.7.1.2). Catalysed by glucokinase: SYNTR_1778.
D-Glucose 6-phosphate <=> D-Fructose 6-phosphate (R00771, EC 5.3.1.9). Catalysed by glucose/mannose-6-phosphate isomerase: SYNTR_1777.
Nitroalkane <=> Nitrite. Ethylnitronate + Oxygen + Reduced FMN <=> Acetaldehyde + Nitrite + FMN + H2O (R00025, EC 1.13.12.16). Catalysed by nitronate monooxygenase: SYNTR_0124.
L-Asparagine <=> L-Aspartate. ATP + L-Aspartate + L-Glutamine + H2O <=> AMP + Diphosphate + L-Asparagine + L-Glutamate (R00578, EC 6.3.5.4). Catalysed by asparagine synthase (glutamine-hydrolysing): SYNTR_2233.
ITP <=> IMP. ITP + H2O <=> IMP + Diphosphate (R00720, EC 3.6.1.66). Catalysed by XTP/dITP diphosphohydrolase: SYNTR_0285; nucleoside triphosphate diphosphatase: SYNTR_1934.
D-Sorbitol <=> D-Fructose. D-Sorbitol + NAD+ <=> D-Fructose + NADH + H+ (R00875, EC 1.1.1.14). Catalysed by L-iditol 2-dehydrogenase: SYNTR_0866.
ADP-ribose <=> D-Ribose 5-phosphate. ADP-ribose + H2O <=> AMP + D-Ribose 5-phosphate (R01054, EC 3.6.1.13, 3.6.1.-). Catalysed by ADP-ribose diphosphatase: SYNTR_0391.
O-Acetyl-L-homoserine <=> L-Homocysteine. O-Acetyl-L-homoserine + Hydrogen sulfide <=> L-Homocysteine + Acetate (R01287, EC 2.5.1.49). Catalysed by O-acetylhomoserine (thiol)-lyase: SYNTR_1633.
2-Oxosuccinamate <=> Oxaloacetate. 2-Oxosuccinamate + H2O <=> Oxaloacetate + Ammonia (R00348, EC 3.5.1.3). Catalysed by omega-amidase: SYNTR_1272.
Cob(I)alamin <=> Cobamide coenzyme. ATP + Cob(I)alamin <=> Triphosphate + Cobamide coenzyme (R01492, EC 2.5.1.17). Catalysed by cob(I)alamin adenosyltransferase: SYNTR_0320, SYNTR_1665.
Deoxycytidine <=> dCMP. dCMP + H2O <=> Deoxycytidine + Orthophosphate (R01664, EC 3.1.3.5). Catalysed by 5'/3'-nucleotidase: SYNTR_0686.
(R)-S-Lactoylglutathione <=> (R)-Lactate. (R)-S-Lactoylglutathione + H2O <=> Glutathione + (R)-Lactate (R01736, EC 3.1.2.6). Catalysed by hydroxyacylglutathione hydrolase: SYNTR_0079, SYNTR_0521.
O-Acetyl-L-homoserine <=> L-Homoserine. Acetyl-CoA + L-Homoserine <=> CoA + O-Acetyl-L-homoserine (R01776, EC 2.3.1.31). Catalysed by homoserine O-succinyltransferase/O-acetyltransferase: SYNTR_1634.
O-Acetyl-L-homoserine <=> L-Homocysteine. O-Acetyl-L-homoserine + Thiosulfate + Thioredoxin + H+ <=> L-Homocysteine + Sulfite + Thioredoxin disulfide + Acetate (R02026). Catalysed by O-acetylhomoserine (thiol)-lyase: SYNTR_1633.
Nicotinamide-beta-riboside <=> Nicotinamide D-ribonucleotide. Nicotinamide D-ribonucleotide + H2O <=> Nicotinamide-beta-riboside + Orthophosphate (R02323, EC 3.1.3.5). Catalysed by 5'/3'-nucleotidase: SYNTR_0686.
Nicotinamide D-ribonucleotide <=> NAD+. NAD+ + H2O <=> AMP + Nicotinamide D-ribonucleotide (R00103, EC 3.6.1.9). Catalysed by nucleoside triphosphate diphosphatase: SYNTR_1934.
Nicotinamide D-ribonucleotide <=> NAD+. ATP + Nicotinamide D-ribonucleotide <=> Diphosphate + NAD+ (R00137, EC 2.7.7.18). Catalysed by nicotinate-nucleotide adenylyltransferase: SYNTR_1434.
Deoxycytidine <=> Deoxyuridine. Deoxycytidine + H2O <=> Deoxyuridine + Ammonia (R02485, EC 3.5.4.5). Catalysed by cytidine deaminase: SYNTR_1389, SYNTR_2026.
Deoxyuridine <=> dUMP. dUMP + H2O <=> Deoxyuridine + Orthophosphate (R02102, EC 3.1.3.5). Catalysed by 5'/3'-nucleotidase: SYNTR_0686.
Deoxyuridine <=> Uracil. Deoxyuridine + Orthophosphate <=> Uracil + 2-Deoxy-D-ribose 1-phosphate (R02484, EC 2.4.2.2). Catalysed by pyrimidine-nucleoside phosphorylase: SYNTR_0399.
beta-D-Fructose 6-phosphate <=> alpha-D-Glucose 6-phosphate. alpha-D-Glucose 6-phosphate <=> beta-D-Fructose 6-phosphate (R02740, EC 5.3.1.9). Catalysed by glucose/mannose-6-phosphate isomerase: SYNTR_1777.
2-Deoxy-D-ribose 1-phosphate <=> 2-Deoxy-D-ribose 5-phosphate (R02749, EC 5.4.2.7). Catalysed by phosphopentomutase: SYNTR_0398.
2-Deoxy-D-ribose 5-phosphate <=> D-Glyceraldehyde 3-phosphate. 2-Deoxy-D-ribose 5-phosphate <=> D-Glyceraldehyde 3-phosphate + Acetaldehyde (R01066, EC 4.1.2.4). Catalysed by deoxyribose-phosphate aldolase: SYNTR_1387.
3-Oxoacyl-[acyl-carrier protein] <=> (3R)-3-Hydroxyacyl-[acyl-carrier protein]. (3R)-3-Hydroxyacyl-[acyl-carrier protein] + NADP+ <=> 3-Oxoacyl-[acyl-carrier protein] + NADPH + H+ (R02767, EC 1.1.1.100). Catalysed by 3-oxoacyl-[acyl-carrier protein] reductase: SYNTR_0120.
(3R)-3-Hydroxyacyl-[acyl-carrier protein] <=> trans-2,3-Dehydroacyl-[acyl-carrier protein]. (3R)-3-Hydroxyacyl-[acyl-carrier protein] <=> trans-2,3-Dehydroacyl-[acyl-carrier protein] + H2O (R10208, EC 4.2.1.59). Catalysed by 3-hydroxyacyl-[acyl-carrier-protein] dehydratase: SYNTR_0117.
UDP-N-acetylmuramoyl-L-alanine <=> UDP-N-acetylmuramoyl-L-alanyl-D-glutamate. ATP + UDP-N-acetylmuramoyl-L-alanine + D-Glutamate <=> ADP + Orthophosphate + UDP-N-acetylmuramoyl-L-alanyl-D-glutamate (R02783, EC 6.3.2.9). Catalysed by UDP-N-acetylmuramoylalanine--D-glutamate ligase: SYNTR_0541.
UDP-N-acetylmuramoyl-L-alanyl-gamma-D-glutamyl-L-lysine <=> UDPMurNAc(oyl-L-Ala-D-gamma-Glu-L-Lys-D-Ala-D-Ala). ATP + UDP-N-acetylmuramoyl-L-alanyl-gamma-D-glutamyl-L-lysine + D-Alanyl-D-alanine <=> ADP + Orthophosphate + UDPMurNAc(oyl-L-Ala-D-gamma-Glu-L-Lys-D-Ala-D-Ala) (R04573, EC 6.3.2.10). Catalysed by UDP-N-acetylmuramoyl-tripeptide--D-alanyl-D-alanine ligase: SYNTR_0539.
UDPMurNAc(oyl-L-Ala-D-gamma-Glu-L-Lys-D-Ala-D-Ala) <=> MurAc(oyl-L-Ala-D-gamma-Glu-L-Lys-D-Ala-D-Ala)-diphospho-undecaprenol. UDPMurNAc(oyl-L-Ala-D-gamma-Glu-L-Lys-D-Ala-D-Ala) + di-trans,poly-cis-Undecaprenyl phosphate <=> UMP + MurAc(oyl-L-Ala-D-gamma-Glu-L-Lys-D-Ala-D-Ala)-diphospho-undecaprenol (R05629, EC 2.7.8.13). Catalysed by phospho-N-acetylmuramoyl-pentapeptide-transferase: SYNTR_0540.
MurAc(oyl-L-Ala-D-gamma-Glu-L-Lys-D-Ala-D-Ala)-diphospho-undecaprenol <=> Undecaprenyl-diphospho-N-acetylmuramoyl-(N-acetylglucosamine)-L-alanyl-gamma-D-glutamyl-L-lysyl-D-alanyl-D-alanine. MurAc(oyl-L-Ala-D-gamma-Glu-L-Lys-D-Ala-D-Ala)-diphospho-undecaprenol + UDP-N-acetyl-alpha-D-glucosamine <=> Undecaprenyl-diphospho-N-acetylmuramoyl-(N-acetylglucosamine)-L-alanyl-gamma-D-glutamyl-L-lysyl-D-alanyl-D-alanine + UDP (R05662, EC 2.4.1.227). Catalysed by UDP-N-acetylglucosamine--N-acetylmuramyl-(pentapeptide) pyrophosphoryl-undecaprenol N-acetylglucosamine transferase: SYNTR_0543.
Undecaprenyl-diphospho-N-acetylmuramoyl-(N-acetylglucosamine)-L-alanyl-gamma-D-glutamyl-L-lysyl-D-alanyl-D-alanine <=> Undecaprenyl-diphospho-N-acetylmuramoyl-(N-acetylglucosamine)-L-alanyl-D-isoglutaminyl-L-lysyl-D-alanyl-D-alanine. ATP + Undecaprenyl-diphospho-N-acetylmuramoyl-(N-acetylglucosamine)-L-alanyl-gamma-D-glutamyl-L-lysyl-D-alanyl-D-alanine + Ammonia <=> ADP + Orthophosphate + Undecaprenyl-diphospho-N-acetylmuramoyl-(N-acetylglucosamine)-L-alanyl-D-isoglutaminyl-L-lysyl-D-alanyl-D-alanine (R05030, EC 6.3.5.13). Catalysed by lipid II isoglutaminyl synthase (glutamine-hydrolysing): SYNTR_1087; lipid II isoglutaminyl synthase (glutamine-hydrolysing): SYNTR_1088.
XTP <=> Xanthosine 5'-phosphate. XTP + H2O <=> Xanthosine 5'-phosphate + Diphosphate (R02720, EC 3.6.1.66). Catalysed by XTP/dITP diphosphohydrolase: SYNTR_0285.
Pantetheine <=> Pantetheine 4'-phosphate. ATP + Pantetheine <=> ADP + Pantetheine 4'-phosphate (R02971, EC 2.7.1.33). Catalysed by type III pantothenate kinase: SYNTR_1907.
UDP-N-acetylmuramoyl-L-alanine <=> UDP-N-acetylmuramate. ATP + UDP-N-acetylmuramate + L-Alanine <=> ADP + Orthophosphate + UDP-N-acetylmuramoyl-L-alanine (R03193, EC 6.3.2.8). Catalysed by UDP-N-acetylmuramate--alanine ligase: SYNTR_0182, SYNTR_0544.
2',3'-Cyclic AMP <=> 3'-AMP. 2',3'-Cyclic AMP + H2O <=> 3'-AMP (R03537, EC 3.1.4.16). Catalysed by 2',3'-cyclic-nucleotide 2'-phosphodiesterase: SYNTR_1043.
3'-AMP <=> Adenosine. 3'-AMP + H2O <=> Adenosine + Orthophosphate (R01562, EC 3.1.3.6). Catalysed by 5'/3'-nucleotidase: SYNTR_0686.
2',3'-Cyclic UMP <=> 3'-UMP. 2',3'-Cyclic UMP + H2O <=> 3'-UMP (R03538, EC 3.1.4.16). Catalysed by 2',3'-cyclic-nucleotide 2'-phosphodiesterase: SYNTR_1043.
3'-UMP <=> Uridine. 3'-UMP + H2O <=> Uridine + Orthophosphate (R01877, EC 3.1.3.6). Catalysed by 5'/3'-nucleotidase: SYNTR_0686.
Carbamate <=> Carbamoyl phosphate. ATP + Carbamate <=> ADP + Carbamoyl phosphate (R01395, EC 2.7.2.2, 6.3.5.5). Catalysed by carbamate kinase: SYNTR_0189, SYNTR_1731; carbamoyl-phosphate synthase large subunit: SYNTR_1074; carbamoyl-phosphate synthase small subunit: SYNTR_1075.
Hydrogen selenide <=> Selenophosphoric acid. ATP + Hydrogen selenide + H2O <=> AMP + Selenophosphoric acid + Orthophosphate (R03595, EC 2.7.9.3). Catalysed by selenide, water dikinase: SYNTR_2044.
Selenophosphoric acid <=> L-Selenocysteinyl-tRNA(Sec). L-Seryl-tRNA(Sec) + Selenophosphoric acid <=> L-Selenocysteinyl-tRNA(Sec) + Orthophosphate (R08219, EC 2.9.1.1). Catalysed by L-seryl-tRNA(Ser) seleniumtransferase: SYNTR_2035.
Glutaminyl-tRNA <=> L-Glutamine. ATP + L-Glutamine + tRNA(Gln) <=> AMP + Diphosphate + Glutaminyl-tRNA (R03652, EC 6.1.1.18). Catalysed by glutaminyl-tRNA synthetase: SYNTR_2085.
Glutaminyl-tRNA <=> L-Glutamyl-tRNA(Gln). Glutaminyl-tRNA + L-Glutamate + Orthophosphate + ADP <=> L-Glutamyl-tRNA(Gln) + L-Glutamine + ATP + H2O (R03905, EC 6.3.5.7). Catalysed by aspartyl-tRNA(Asn)/glutamyl-tRNA(Gln) amidotransferase subunit A: SYNTR_0236; aspartyl-tRNA(Asn)/glutamyl-tRNA(Gln) amidotransferase subunit B: SYNTR_0237; aspartyl-tRNA(Asn)/glutamyl-tRNA(Gln) amidotransferase subunit C: SYNTR_0235.
L-Glutamyl-tRNA(Gln) <=> L-Glutamate. ATP + L-Glutamate + tRNA(Gln) <=> AMP + Diphosphate + L-Glutamyl-tRNA(Gln) (R03651, EC 6.1.1.24). Catalysed by nondiscriminating glutamyl-tRNA synthetase: SYNTR_2159.
2',3'-Cyclic CMP <=> 3'-CMP. 2',3'-Cyclic CMP + H2O <=> 3'-CMP (R03929, EC 3.1.4.16). Catalysed by 2',3'-cyclic-nucleotide 2'-phosphodiesterase: SYNTR_1043.
3'-CMP <=> Cytidine. 3'-CMP + H2O <=> Cytidine + Orthophosphate (R02370, EC 3.1.3.6). Catalysed by 5'/3'-nucleotidase: SYNTR_0686.
2-Hydroxyglutarate <=> 2-Hydroxyglutaryl-CoA. Acetyl-CoA + 2-Hydroxyglutarate <=> Acetate + 2-Hydroxyglutaryl-CoA (R04000, EC 2.8.3.12). Catalysed by glutaconate CoA-transferase, subunit A: SYNTR_0074, SYNTR_1486; glutaconate CoA-transferase, subunit B: SYNTR_0075, SYNTR_1485.
2-Methylbut-2-enoyl-CoA <=> (S)-2-Methylbutanoyl-CoA. (S)-2-Methylbutanoyl-CoA + Acceptor <=> 2-Methylbut-2-enoyl-CoA + Reduced acceptor (R03172, EC 1.3.8.1). Catalysed by butyryl-CoA dehydrogenase: SYNTR_0061.
Selenohomocysteine <=> L-Selenomethionine. Selenohomocysteine + 5-Methyltetrahydropteroyltri-L-glutamate <=> L-Selenomethionine + Tetrahydropteroyltri-L-glutamate (R09365, EC 2.1.1.13). Catalysed by 5-methyltetrahydrofolate--homocysteine methyltransferase: SYNTR_1328.
L-Selenomethionine <=> Selenomethionyl-tRNA(Met). ATP + L-Selenomethionine + tRNA(Met) <=> AMP + Diphosphate + Selenomethionyl-tRNA(Met) (R04773, EC 6.1.1.10). Catalysed by methionyl-tRNA synthetase: SYNTR_1982.
2',3'-Cyclic GMP <=> Guanosine 3'-phosphate. 2',3'-Cyclic GMP + H2O <=> Guanosine 3'-phosphate (R05135, EC 3.1.4.16). Catalysed by 2',3'-cyclic-nucleotide 2'-phosphodiesterase: SYNTR_1043.
Guanosine 3'-phosphate <=> Guanosine. Guanosine 3'-phosphate + H2O <=> Guanosine + Orthophosphate (R02148, EC 3.1.3.6). Catalysed by 5'/3'-nucleotidase: SYNTR_0686.
Chloroacetic acid <=> Glycolate. Chloroacetic acid + H2O <=> Glycolate + Hydrochloric acid (R05287, EC 3.8.1.2). Catalysed by 2-haloacid dehalogenase: SYNTR_2274.
Cobalt-precorrin 3 <=> Cobalt-precorrin 4. Cobalt-precorrin 3 + S-Adenosyl-L-methionine <=> Cobalt-precorrin 4 + S-Adenosyl-L-homocysteine (R05809, EC 2.1.1.131). Catalysed by precorrin-3B C17-methyltransferase / cobalt-factor III methyltransferase: SYNTR_1654.
Propan-2-ol <=> Acetone. Propan-2-ol + NAD+ <=> Acetone + NADH + H+ (R10703, EC 1.1.1.-). Catalysed by alcohol dehydrogenase: SYNTR_1960.
(S)-2-Aminobutanoate <=> 2-Oxobutanoate. (S)-2-Aminobutanoate + 2-Oxoglutarate <=> 2-Oxobutanoate + L-Glutamate (R10991, EC 2.6.1.42). Catalysed by branched-chain amino acid aminotransferase: SYNTR_0515, SYNTR_0795.
Acyl-[acyl-carrier protein] <=> Acyl phosphate. Acyl-[acyl-carrier protein] + Orthophosphate <=> Acyl phosphate + Acyl-carrier protein (R12240, EC 2.3.1.274). Catalysed by phosphate acyltransferase: SYNTR_0493.
Acyl-[acyl-carrier protein] + Malonyl-[acyl-carrier protein] <=> 3-Oxoacyl-[acyl-carrier protein] + CO2 + Acyl-carrier protein (R02768, EC 2.3.1.179). Catalysed by 3-oxoacyl-[acyl-carrier-protein] synthase II: SYNTR_0118.

Other genes on the map
SYNTR_2131: ATP synthase F0 sector subunit a [K02108]
SYNTR_2133: hypothetical protein [K02109]
SYNTR_2132: ATP synthase F0 sector subunit c [K02110]
SYNTR_2135: ATP synthase alpha chain [K02111; EC 7.1.2.2, 7.2.2.1]
SYNTR_2137: ATP synthase beta chain [K02112; EC 7.1.2.2, 7.2.2.1]
SYNTR_2134: ATP synthase delta chain [K02113]
SYNTR_2138: ATP synthase epsilon chain [K02114]
SYNTR_2136: ATP synthase gamma chain [K02115]
SYNTR_1115: Multimodular transpeptidase-transglycosylase [K05366; EC 2.4.99.28, 3.4.16.4]
SYNTR_1623: Multimodular transpeptidase-transglycosylase [K05366; EC 2.4.99.28, 3.4.16.4]
SYNTR_0318: hypothetical protein [K05515; EC 3.4.16.4]
SYNTR_1452: Peptidoglycan D,D-transpeptidase MrdA [K05515; EC 3.4.16.4]
SYNTR_0400: D-alanyl-D-alanine carboxypeptidase [K07258; EC 3.4.16.4]
SYNTR_0629: D-alanyl-D-alanine carboxypeptidase [K07258; EC 3.4.16.4]
SYNTR_1963: D-alanyl-D-alanine carboxypeptidase [K07260; EC 3.4.17.14]
SYNTR_0537: Cell division protein FtsI [Peptidoglycan synthetase] [K08384]
SYNTR_0641: Multimodular transpeptidase-transglycosylase [K21464; EC 2.4.99.28, 3.4.16.4]

This pathway is Metabolic pathways - Candidatus Syntrophocurvum alkaliphilum.
KEGG pathway salq01100

Modules complete in this genome
Lysine biosynthesis, DAP dehydrogenase pathway, aspartate => lysine (M00526)
Valine/isoleucine biosynthesis, pyruvate => valine / 2-oxobutanoate => isoleucine (M00019)
Cysteine biosynthesis, serine => cysteine (M00021)
Tryptophan biosynthesis, chorismate => tryptophan (M00023)
C10-C20 isoprenoid biosynthesis, bacteria (M00364)
Ornithine biosynthesis, glutamate => ornithine (M00028)
Polyamine biosynthesis, arginine => agmatine => putrescine => spermidine (M00133)
C1-unit interconversion, prokaryotes (M00140)
Glycolysis, core module involving three-carbon compounds (M00002)
PRPP biosynthesis, ribose-5P => PRPP (M00005)
Glycolysis (Embden-Meyerhof pathway), glucose => pyruvate (M00001)
NAD biosynthesis, aspartate => quinolinate => NAD (M00115)
Pantothenate biosynthesis, valine/L-aspartate => pantothenate (M00119)
Proline biosynthesis, glutamate => proline (M00015)
Threonine biosynthesis, aspartate => homoserine => threonine (M00018)
Coenzyme A biosynthesis, pantothenate => CoA (M00120)
C5 isoprenoid biosynthesis, non-mevalonate pathway (M00096)
Glycine cleavage system (M00621)
F-type ATPase, prokaryotes and chloroplasts (M00157)
Phosphate acetyltransferase-acetate kinase pathway, acetyl-CoA => acetate (M00579)
Leucine biosynthesis, 2-oxoisovalerate => 2-oxoisocaproate (M00432)
Fatty acid biosynthesis, elongation (M00083)
Phosphatidylethanolamine (PE) biosynthesis, PA => PS => PE (M00093)
Siroheme biosynthesis, glutamyl-tRNA => siroheme (M00846)
Heme biosynthesis, archaea, siroheme => heme (M00847)
Lipoic acid biosynthesis, plants and bacteria, octanoyl-ACP => dihydrolipoyl-E2/H (M00881)
UDP-GlcNAc biosynthesis, prokaryotes, Fru-6P => UDP-GlcNAc (M00909)
Thiamine salvage pathway, HMP/HET => TMP (M00899)
UDP-MurNAc biosynthesis, Fru-6P => UDP-MurNAc (M00995)
UDP-ManNAcA biosynthesis, UDP-GlcNAc => UDP-ManNAcA (M01014)
GDP-Man biosynthesis, Fru-6P => GDP-Man (M01000)
